One subsystem of Polaromonas sp. JS666 (ModelSEED/ProjectNotebooks), a genome-scale metabolic model of Polaromonas sp. JS666: 9 reactions and 8 genes.
The model file names no subsystems; reactions are grouped by the subsystem or pathway that their identifiers have in BiGG, VMH, KEGG or MetaCyc, so a group may be only a fragment of its pathway.

reaction | equation | compartment | EC | gene rule | PMID
O-Phospho-4-hydroxy-L-threonine phospho-lyase (adding water) | H2O + 4-(Phosphonooxy)-threonine → H+ + Phosphate + 4-Hydroxy-L-threonine | cytosol | 4.2.3.1 | peg_3886 | -
O-Phospho-4-hydroxy-L-threonine:2-oxoglutarate aminotransferase | 2-Oxoglutarate + 4-(Phosphonooxy)-threonine ⇌ 2-Oxo-3-hydroxy-4-phosphobutanoate + L-Glutamate | cytosol | 2.6.1.52 | peg_2813 | -
4-phospho-D-erythronate:NAD+ 2-oxidoreductase | NAD + 4-Phosphoerythronate ⇌ 2-Oxo-3-hydroxy-4-phosphobutanoate + H+ + NADH | cytosol | 1.1.1.290 | GAP | -
NAD-dependent threonine 4-phosphate dehydrogenase | NAD + 4-(Phosphonooxy)-threonine ⇌ H+ + NADH + 2-Amino-3-oxo-4-phosphonooxybutyrate | cytosol | 1.1.1.262 | peg_3115 or peg_5426 | -
rxn05116 | H+ + 2-Amino-3-oxo-4-phosphonooxybutyrate → 3-Amino-2-oxopropyl phosphate + CO2 | cytosol | - | none (spontaneous) | -
pyridoxine 5'-phosphate synthase | 3-Amino-2-oxopropyl phosphate + 1-deoxy-D-xylulose5-phosphate → 2 H+ + Pyridoxine phosphate + 2 H2O + Phosphate | cytosol | 2.6.99.2 | peg_5139 | -
Pyridoxine 5-phosphate:oxygen oxidoreductase (deaminating) | O2 + Pyridoxine phosphate → Pyridoxal phosphate + H2O2 | cytosol | 1.4.3.5 | peg_2431 | -
Pyridoxamine-5'-phosphate:oxygen oxidoreductase (deaminating) | O2 + Pyridoxamine phosphate + H2O → Pyridoxal phosphate + H2O2 + NH3 | cytosol | 1.4.3.5 | peg_2431 | -
D-erythrose 4-phosphate:NAD+ oxidoreductase | NAD + H2O + D-Erythrose4-phosphate ⇌ 2 H+ + NADH + 4-Phosphoerythronate | cytosol | 1.2.1.72 | peg_5057 | -

Subsystem: Vitamin B6 metabolism